One subsystem of platelet (rlecover007/CHEME7700_FinalProject), a genome-scale metabolic model of Homo sapiens: 12 reactions and 12 genes.

- dCMP + H+ + H2O <=> dUMP + Ammonium in the cytoplasm. dCMP deaminase (EC 3.5.4.12), encoded by DCTD.
- dUMP + H2O => Deoxyuridine + Phosphate in the cytoplasm. 5'-nucleotidase (dUMP) (EC 3.1.3.5, 3.1.3.89), encoded by NT5C.
- 5,6-dihydrouracil + H2O => N-Carbamoyl-beta-alanine + H+ in the cytoplasm. dihydropyrimidinase (5,6-dihydrouracil) (EC 3.5.2.2), encoded by (DPYS) or (DPYSL3) or (DPYSL2).
- N-Carbamoyl-beta-alanine + 2 H+ + H2O => beta-Alanine + CO2 + Ammonium in the cytoplasm. b-ureidopropionase (EC 3.5.1.6), encoded by UPB1.
- 5,6-dihydrouracil + NADP+ <=> H+ + NADPH + Uracil in the cytoplasm. dihydrouracil dehydrogenase (NADP) (EC 1.3.1.2), encoded by DPYD.
- H2O + UMP => Phosphate + Uridine in the cytoplasm. 5'-nucleotidase (UMP) (EC 3.1.3.5), encoded by NT5C3A.
- dCMP + H2O => Deoxycytidine + Phosphate in the cytoplasm. 5'-nucleotidase (dCMP) (EC 3.1.3.5, 3.1.3.89), encoded by (NT5C1B) or (NT5C) or (NT5C1B).
- Deoxycytidine + H+ + H2O => Deoxyuridine + Ammonium in the cytoplasm. deoxycytidine deaminase (EC 3.5.4.5), encoded by (CDA) or (AICDA).
- CMP + H2O => Cytidine + Phosphate in the cytoplasm. 5'-nucleotidase (CMP) (EC 3.1.3.5, 3.1.3.91), encoded by NT5C3A.
- dTMP + H2O => Phosphate + Thymidine in the cytoplasm. 5'-nucleotidase (dTMP) (EC 3.1.3.35, 3.1.3.5, 3.1.3.89), encoded by NT5C.
- Phosphate + Thymidine <=> 2-Deoxy-D-ribose 1-phosphate + Thymine in the cytoplasm. thymidine phosphorylase (EC 2.4.2.2, 2.4.2.4), encoded by TYMP.
- 2-Deoxy-D-ribose 1-phosphate + H2O => Deoxyribose + Phosphate in the cytoplasm. 2-deoxy-D-ribose 1-phosphate phosphorylase, no gene assigned.

Subsystem: Pyrimidine Catabolism